One subsystem of Klebsiella_pneumoniae_subsp._pneumoniae_HS11286_Metacyc (JunGeng/Microbiota-D3), a genome-scale metabolic model of Klebsiella pneumoniae subsp. pneumoniae HS11286: 3 reactions and 4 genes.

reaction | equation | compartment | EC | gene rule | PMID
acetyl-CoA carboxyltransferase;acetyl-CoA carboxylase;acetyl-CoA carboxytransferase;acetyl/propionyl-coa carboxylase alpha chain;Biotin carboxylase;acetyl CoA carboxytransferase | acetyl-CoA + a [BCCP dimer]-N6-carboxybiotinyl-L-lysine → malonyl-CoA + a [BCCP dimer]-N6-biotinyl-L-lysine | system | 2.1.3.15 | KPHS_09320 [YP_005225232.1] or KPHS_37750 [YP_005228075.1] | -
malonyl CoA-acyl carrier protein transacylase;[acyl-carrier-protein] S-malonyltransferase;[acp] S-malonyltransferase;malonyl-CoA:ACP transacylase;[acyl-carrier protein] S-malonyltransferase;malonyl CoA-acyl carrier protein transacylase, mitochondrial;malonyl-CoA:[acyl-carrier protein] S-malonyltransferase | Acyl carrier protein + malonyl-CoA → coenzyme A + Malonyl-acyl-carrierprotein- | system | 2.3.1.86, 2.3.1.85, 2.3.1.39 | KPHS_19690 [YP_005226269.1] | -
acetoacyl-[acp] synthase;beta-ketoacyl-ACP synthase;beta-ketoacyl-[acp] synthase;beta-ketoacyl-[acyl-carrier-protein] synthase | acetyl-CoA + Malonyl-acyl-carrierprotein- + H+ → Acetoacetyl-ACP + CO2 + coenzyme A | system | 2.3.1.180 | KPHS_19680 [YP_005226268.1] | -

Subsystem: fatty acid biosynthesis initiation I